Cardiolipin Biosynthesis CL(13:0/14:0/i-17:0/i-18:0) (SMP0303806)

Organism: Mus musculus
Category: Metabolite Pathway / Metabolic

Description
Cardiolipin (CL) is an important component of the inner mitochondrial membrane where it constitutes about 20% of the total lipid composition. It is essential for the optimal function of numerous enzymes that are involved in mitochondrial energy metabolism (Wikipedia). Cardiolipin biosynthesis occurs mainly in the mitochondria, but there also exists an alternative synthesis route for CDP-diacylglycerol that takes place in the endoplasmic reticulum. This second route may supplement this pathway. All membrane-localized enzymes are coloured dark green in the image. First, dihydroxyacetone phosphate (or glycerone phosphate) from glycolysis is used by the cytosolic enzyme glycerol-3-phosphate dehydrogenase [NAD(+)] to synthesize sn-glycerol 3-phosphate. Second, the mitochondrial outer membrane enzyme glycerol-3-phosphate acyltransferase esterifies an acyl-group to the sn-1 position of sn-glycerol 3-phosphate to form 1-acyl-sn-glycerol 3-phosphate (lysophosphatidic acid or LPA). Third, the enzyme 1-acyl-sn-glycerol-3-phosphate acyltransferase converts LPA into phosphatidic acid (PA or 1,2-diacyl-sn-glycerol 3-phosphate) by esterifying an acyl-group to the sn-2 position of the glycerol backbone. PA is then transferred to the inner mitochondrial membrane to continue cardiolipin synthesis. Fourth, magnesium-dependent phosphatidate cytidylyltransferase catalyzes the conversion of PA into CDP-diacylglycerol. Fifth, CDP-diacylglycerol--glycerol-3-phosphate 3-phosphatidyltransferase synthesizes phosphatidylglycerophosphate (PGP). Sixth, phosphatidylglycerophosphatase and protein-tyrosine phosphatase dephosphorylates PGP to form phosphatidylglycerol (PG). Last, cardiolipin synthase catalyzes the synthesis of cardiolipin by transferring a phosphatidyl group from a second CDP-diacylglycerol to PG. It requires a divalent metal cation cofactor.

Proteins
Glycerol-3-phosphate dehydrogenase [NAD(+)], cytoplasmic (Gpd1, P13707); Glycerol-3-phosphate dehydrogenase [NAD(+)], cytoplasmic (Gpd1, Q5DTS5); 1-Acyl-sn-glycerol-3-phosphate acyltransferase epsilon (Agpat5, Q9D1E8); 1-acyl-sn-glycerol-3-phosphate acyltransferase epsilon (Agpat5, Q8CGN6); Phosphatidate cytidylyltransferase 2 (Cds2, Q99L43); Phosphatidate cytidylyltransferase 2 (Cds2, Q6NSU1); CDP-diacylglycerol--glycerol-3-phosphate 3-phosphatidyltransferase, mitochondrial (Pgs1, Q8BHF7); CDP-diacylglycerol--glycerol-3-phosphate 3-phosphatidyltransferase, mitochondrial (Pgs1, Q8R4R7); Phosphatidylglycerophosphatase and protein-tyrosine phosphatase 1 (Ptpmt1, Q66GT5); Phosphatidylglycerophosphatase and protein-tyrosine phosphatase 1 (Ptpmt1, Q9D622); Glycerol-3-phosphate acyltransferase; Cardiolipin synthase

Genes in the diagram
Gpam, Crls1

Metabolites
CDP-DG(i-17:0/i-18:0); Coenzyme A; Cytidine monophosphate; Cytidine triphosphate; Dihydroxyacetone phosphate; Glycerol 3-phosphate; Hydrogen Ion; NAD; NADH; PG(16:0/16:0); Phosphate; Pyrophosphate; Tetradecanoyl-CoA ; Tridecanoyl-CoA; Water

Reactions among these elements
1. Dihydroxyacetone phosphate + NADH => Glycerol 3-phosphate + NAD; catalyst: Glycerol-3-phosphate dehydrogenase [NAD(+)], cytoplasmic (Gpd1)

References
PMID 3027100, PMID 3755721, PMID 3015943, PMID 1721057, PMID 16682971, PMID 16141072